Limonene and pinene degradation in Nocardia niigatensis NBRC 100131
Subsystem of 1206733.4 (emmamglass/ProbioticsAndWomensHealth), a genome-scale metabolic model of Nocardia niigatensis NBRC 100131. It holds 10 reactions and 41 genes.
The model file names no subsystems; reactions are grouped by the subsystem or pathway that their identifiers have in BiGG, VMH, KEGG or MetaCyc, so a group may be only a fragment of its pathway.
Gene identifiers with a prefix, such as kphy:AOZ06_24390, appear to be sequence matches in KEGG and can belong to other species.

reaction | equation | compartment | EC | gene rule | PMID
4-isopropenyl-7-methyloxepan-2-one lactonohydrolase | (4S,7R)-4-Isopropenyl-7-methyl-2-oxo-oxepanone + H2O => (3S)-6-Hydroxy-3-isopropenyl-heptanoate + H+ | cytosol | 3.1.1.83 | kphy:AOZ06_24390 or pseq:AD006_00085 or pset:THL1_2258 or mdu:MDUV_32500 or pla:Plav_0870 or brc:BCCGELA001_30945 or slx:SLAV_32710 or lmoi:VV02_08280 or lmoi:VV02_16325 or mpo:Mpop_3187 or rbs:RHODOSMS8_02364 or gsn:YC6258_00636 or brk:CWS35_14895 or nsr:NS506_02301 | -
Aldehyde:NAD+ oxidoreductase | Perillaldehyde + H2O + NAD <=> Perillic acid + NADH + 2 H+ | cytosol | 1.2.1.3 | nsl:BOX37_21990 or cgd:CR3_4330 or nsr:NS506_07308 or nsr:NS506_00422 | -
cis-2-Methyl-5-isopropylhexa-2,5-dienoyl-CoA hydro-lyase | cis-2-Methyl-5-isopropylhexa-2,5-dienoyl-CoA + H2O <=> 3-Hydroxy-2,6-dimethyl-5-methylene-heptanoyl-CoA | cytosol | 4.2.1.17 | nsr:NS506_06680 or nsr:NS506_01275 or mcht:MCHIJ_42380 or nsr:NS506_02395 or nfa:NFA_33800 or nsr:NS506_00412 or aym:YM304_13650 or nsr:NS506_05844 or nsr:NS506_01290 or nsr:NS506_07232 or nsr:NS506_00351 or nsr:NS506_07648 or nsr:NS506_07230 or sro:Sros_0998 or nsr:NS506_00919 | -
trans-2-Methyl-5-isopropylhexa-2,5-dienoyl-CoA hydro-lyase | trans-2-Methyl-5-isopropylhexa-2,5-dienoyl-CoA + H2O <=> 3-Hydroxy-2,6-dimethyl-5-methylene-heptanoyl-CoA | cytosol | 4.2.1.17 | nsr:NS506_06680 or nsr:NS506_01275 or mcht:MCHIJ_42380 or nsr:NS506_02395 or nfa:NFA_33800 or nsr:NS506_00412 or aym:YM304_13650 or nsr:NS506_05844 or nsr:NS506_01290 or nsr:NS506_07232 or nsr:NS506_00351 or nsr:NS506_07648 or nsr:NS506_07230 or sro:Sros_0998 or nsr:NS506_00919 | -
limonene,NADPH:oxygen oxidoreductase | (+)-Limonene + NADPH + O2 + H+ => Limonene oxide + H2O + NADP | cytosol | 1.14.13.107 | sphd:HY78_18285 or phb:HYN04_12230 or amyb:BKN51_26440 or sphm:G432_04655 or sphj:BSL82_10485 or mnv:MNVI_12960 | -
(S)-limonene,NADH:oxygen oxidoreductase | Limonene + NADH + O2 + H+ => (4S)-Limonene-1,2-epoxide + H2O + NAD | cytosol | 1.14.13.107 | sphd:HY78_18285 or phb:HYN04_12230 or amyb:BKN51_26440 or sphm:G432_04655 or sphj:BSL82_10485 or mnv:MNVI_12960 | -
Limonene 1,2-Monooxygenase | NADH + O2 + H+ + (+)-Limonene => H2O + NAD + Limonene oxide | cytosol | 1.14.13.107 | sphd:HY78_18285 or phb:HYN04_12230 or amyb:BKN51_26440 or sphm:G432_04655 or sphj:BSL82_10485 or mnv:MNVI_12960 | -
(S)-limonene,NADPH:oxygen oxidoreductase | NADPH + O2 + H+ + Limonene => H2O + NADP + (4S)-Limonene-1,2-epoxide | cytosol | 1.14.13.107 | sphd:HY78_18285 or phb:HYN04_12230 or amyb:BKN51_26440 or sphm:G432_04655 or sphj:BSL82_10485 or mnv:MNVI_12960 | -
limonene-1,2-epoxide hydrolase | (1R,2R,4S)-1-methyl-4-(prop-1-en-2-yl)cyclohexane-1,2-diol => H2O + (4S)-Limonene-1,2-epoxide | cytosol | 3.3.2.8 | nfr:ERS450000_05723 or nsr:NS506_04224 | -
limonene-1,2-epoxide hydrolase | Limonene-1,2-diol => Limonene oxide + H2O | cytosol | 3.3.2.8 | nfr:ERS450000_05723 or nsr:NS506_04224 | -